EMBL GEMs Mageeibacillus indolicus UPII9 5: Cell Envelope Biosynthesis
Organism: Mageeibacillus indolicus UPII9 5
64 reactions and 21 genes.
The model file names no subsystems; reactions are grouped by the subsystem or pathway that their identifiers have in BiGG, VMH, KEGG or MetaCyc, so a group may be only a fragment of its pathway.

- (R)-3-Hydroxydodecanoyl-[acyl-carrier protein] => H2O + Trans-Dodec-2-enoyl-[acyl-carrier protein] in the cytosol. 3-hydroxyacyl-[acyl-carrier-protein] dehydratase (n-C12:0) (EC 4.2.1.59), no gene assigned.
- H+ + Nicotinamide adenine dinucleotide phosphate - reduced + Trans-Dodec-2-enoyl-[acyl-carrier protein] => Dodecanoyl-ACP (n-C12:0ACP) + Nicotinamide adenine dinucleotide phosphate in the cytosol. Enoyl-[acyl-carrier-protein] reductase (NADPH) (n-C12:0) (EC 2.3.1.86), no gene assigned.
- 2 D-Alanine + ATP <=> ADP + D-Alanyl-D-alanine + H+ + Phosphate in the cytosol. D-alanine-D-alanine ligase (reversible) (EC 6.3.2.4), encoded by WP_012993927.1.
- D-Alanyl-D-alanine + ATP + UDP-N-acetylmuramoyl-L-alanyl-D-gamma-glutamyl-meso-2,6-diaminopimelate => ADP + H+ + Phosphate + UDP-N-acetylmuramoyl-L-alanyl-D-glutamyl-meso-2,6-diaminopimeloyl-D-alanyl-D-alanine in the cytosol. UDP-N-acetylmuramoyl-L-alanyl-D-glutamyl-meso-2,6-diaminopimeloyl-D-alanyl-D-alanine synthetase (EC 6.3.2.10), encoded by WP_012993941.1.
- Undecaprenyl phosphate + UDP-N-acetylmuramoyl-L-alanyl-D-glutamyl-meso-2,6-diaminopimeloyl-D-alanyl-D-alanine => Undecaprenyl-diphospho-N-acetylmuramoyl-L-alanyl-D-glutamyl-meso-2,6-diaminopimeloyl-D-alanyl-D-alanine + UMP in the cytosol. Phospho-N-acetylmuramoyl-pentapeptide-transferase (meso-2,6-diaminopimelate) (EC 2.7.8.13), encoded by WP_012993940.1.
- UDP-N-acetyl-D-glucosamine + Undecaprenyl-diphospho-N-acetylmuramoyl-L-alanyl-D-glutamyl-meso-2,6-diaminopimeloyl-D-alanyl-D-alanine => H+ + Undecaprenyl-diphospho-N-acetylmuramoyl-(N-acetylglucosamine)-L-ala-D-glu-meso-2,6-diaminopimeloyl-D-ala-D-ala + UDP in the cytosol. UDP-N-acetylglucosamine-N-acetylmuramyl-(pentapeptide)pyrophosphoryl-undecaprenol N-acetylglucosamine transferase (EC 2.4.1.227), encoded by WP_012993938.1.
- Undecaprenyl-diphospho-N-acetylmuramoyl-(N-acetylglucosamine)-L-ala-D-glu-meso-2,6-diaminopimeloyl-D-ala-D-ala [cytosol] <=> Undecaprenyl-diphospho-N-acetylmuramoyl-(N-acetylglucosamine)-L-ala-D-glu-meso-2,6-diaminopimeloyl-D-ala-D-ala [extracellular space]. PBP substrate translocator, no gene assigned.
- Two linked disacharide pentapeptide murein units (uncrosslinked, middle of chain) + Undecaprenyl-diphospho-N-acetylmuramoyl-(N-acetylglucosamine)-L-ala-D-glu-meso-2,6-diaminopimeloyl-D-ala-D-ala => H+ + Three linked disacharide pentapeptide murein units (uncrosslinked, middle of chain) + Undecaprenyl diphosphate in the extracellular space. Murein polymerizing transglycosylase 2 (three linked units), encoded by WP_081470207.1.
- Three linked disacharide pentapeptide murein units (uncrosslinked, middle of chain) => 2 D-Alanine + Three disacharide linked murein units (pentapeptide crosslinked tetrapeptide (A2pm->D-ala) tetrapeptide corsslinked tetrapeptide (A2pm->D-ala)) (middle of chain) in the extracellular space. Murein crosslinking transpeptidase 1A:(A2pm->D-ala) (periplasm), encoded by WP_081470207.1.
- H2O + Three disacharide linked murein units (pentapeptide crosslinked tetrapeptide (A2pm->D-ala) tetrapeptide corsslinked tetrapeptide (A2pm->D-ala)) (middle of chain) => D-Alanine + Three disacharide linked murein units (tetrapeptide crosslinked tetrapeptide (A2pm->D-ala) & tetrapeptide corsslinked tetrapeptide (A2pm->D-ala)) (middle of chain) in the extracellular space. Murein D,D-carboxypeptidase (murein5px4px4p) (periplasm) (EC 3.4.16.4), encoded by WP_081470268.1.
- H2O + Undecaprenyl diphosphate => H+ + Phosphate + Undecaprenyl phosphate in the extracellular space. Undecaprenyl-diphosphatase (periplasm), encoded by WP_012993880.1.
- 2 Undecaprenyl-diphospho-N-acetylmuramoyl-(N-acetylglucosamine)-L-ala-D-glu-meso-2,6-diaminopimeloyl-D-ala-D-ala => 2 H+ + Two linked disacharide pentapeptide murein units (uncrosslinked, middle of chain) + 2 Undecaprenyl diphosphate in the extracellular space. Murein polymerizing transglycosylase, encoded by WP_081470207.1.
- Two linked disacharide pentapeptide murein units (uncrosslinked, middle of chain) => D-Alanine + Two disacharide linked murein units, pentapeptide crosslinked tetrapeptide (A2pm->D-ala) (middle of chain) in the extracellular space. Murein crosslinking transpeptidase 1A:(A2pm->D-ala) (periplasm), encoded by WP_081470207.1.
- H2O + Two disacharide linked murein units, pentapeptide crosslinked tetrapeptide (A2pm->D-ala) (middle of chain) => D-Alanine + Two disacharide linked murein units, tetrapeptide corsslinked tetrapeptide (A2pm->D-ala) (middle of chain) in the extracellular space. Murein D,D-carboxypeptidase (murein5px4p) (periplasm) (EC 3.4.16.4), encoded by WP_081470268.1.
- Two linked disacharide pentapeptide murein units (uncrosslinked, middle of chain) => D-Alanyl-D-alanine + Two disacharide linked murein units, pentapeptide corsslinked tripeptide (A2pm->A2pm) (middle of chain) in the extracellular space. Murein crosslinking transpeptidase 1B:(A2pm->A2pm) (periplasm), encoded by WP_081470207.1.
- H2O + Two linked disacharide pentapeptide murein units (uncrosslinked, middle of chain) => D-Alanine + Two linked disacharide pentapeptide and tetrapeptide murein units (uncrosslinked, middle of chain) in the extracellular space. Murein D,D-carboxypeptidase (murein5p5p) (periplasm) (EC 3.4.16.4), encoded by WP_081470268.1.
- H2O + Two linked disacharide pentapeptide and tetrapeptide murein units (uncrosslinked, middle of chain) => D-Alanine + Two linked disacharide tetrapeptide murein units (uncrosslinked, middle of chain) in the extracellular space. Murein D,D-carboxypeptidase (murein5p4p) (periplasm) (EC 3.4.16.4), encoded by WP_081470268.1.
- ATP [cytosol] + Coenzyme A [cytosol] + Decanoate (n-C10:0) [periplasm] + H+ [periplasm] => AMP [cytosol] + Decanoyl-CoA (n-C10:0CoA) [cytosol] + H+ [cytosol] + Diphosphate [cytosol]. Fatty-acid-CoA ligase (decanoate transport via vectoral Co-A coupling), encoded by WP_012993701.1 or WP_012993890.1.
- Decanoyl-CoA (n-C10:0CoA) + H2O => Coenzyme A + Decanoate (n-C10:0) + H+ in the cytosol. Fatty-acid-CoA thioesterase (decanoate) (EC 3.1.2.2), no gene assigned.
- ATP [cytosol] + Coenzyme A [cytosol] + Dodecanoate (n-C12:0) [periplasm] + H+ [periplasm] => AMP [cytosol] + Dodecanoyl-CoA (n-C12:0CoA) [cytosol] + H+ [cytosol] + Diphosphate [cytosol]. Fatty-acid-CoA ligase (dodecanoate transport via vectoral Co-A coupling), encoded by WP_012993701.1 or WP_012993890.1.
- ATP [cytosol] + Coenzyme A [cytosol] + H+ [periplasm] + Tetradecanoate (n-C14:0) [periplasm] => AMP [cytosol] + H+ [cytosol] + Diphosphate [cytosol] + Tetradecanoyl-CoA (n-C14:0CoA) [cytosol]. Fatty-acid-CoA ligase (tetradecanoate transport via vectoral Co-A coupling), encoded by WP_012993701.1 or WP_012993890.1.
- H2O + Tetradecanoyl-CoA (n-C14:0CoA) => Coenzyme A + H+ + Tetradecanoate (n-C14:0) in the cytosol. Fatty-acid-CoA thioesterase (tetradecanoate) (EC 3.1.2.2), no gene assigned.
- Acyl carrier protein + ATP + Tetradecanoate (n-C14:0) => AMP + Myristoyl-ACP (n-C14:0ACP) + Diphosphate in the cytosol. Acyl-[acyl-carrier-protein] synthetase (n-C14:0) (EC 6.2.1.20), encoded by WP_012993998.1.
- ATP [cytosol] + Coenzyme A [cytosol] + H+ [periplasm] + Tetradecenoate (n-C14:1) [periplasm] => AMP [cytosol] + H+ [cytosol] + Diphosphate [cytosol] + Tetradecenoyl-CoA (n-C14:1CoA) [cytosol]. Fatty-acid-CoA ligase (tetradecenoate transport via vectoral Co-A coupling), encoded by WP_012993701.1 or WP_012993890.1.
- H2O + Tetradecenoyl-CoA (n-C14:1CoA) => Coenzyme A + H+ + Tetradecenoate (n-C14:1) in the cytosol. Fatty-acid-CoA thioesterase (tetradecenoate), no gene assigned.
- Acyl carrier protein + ATP + Tetradecenoate (n-C14:1) => AMP + Diphosphate + Cis-tetradec-7-enoyl-[acyl-carrier protein] (n-C14:1) in the cytosol. Acyl-[acyl-carrier-protein] synthetase  (n-C14:1) (EC 6.2.1.20), encoded by WP_012993998.1.
- ATP [cytosol] + Coenzyme A [cytosol] + H+ [periplasm] + Hexadecanoate (n-C16:0) [periplasm] => AMP [cytosol] + H+ [cytosol] + Palmitoyl-CoA (n-C16:0CoA) [cytosol] + Diphosphate [cytosol]. Fatty-acid-CoA ligase (hexadecanoate transport via vectoral Co-A coupling), encoded by WP_012993701.1 or WP_012993890.1.
- H2O + Palmitoyl-CoA (n-C16:0CoA) => Coenzyme A + H+ + Hexadecanoate (n-C16:0) in the cytosol. Fatty-acid-CoA thioesterase (hexadecanoate) (EC 3.1.2.22), no gene assigned.
- Acyl carrier protein + ATP + Hexadecanoate (n-C16:0) => AMP + Palmitoyl-ACP (n-C16:0ACP) + Diphosphate in the cytosol. Acyl-[acyl-carrier-protein] synthetase  (n-C16:0) (EC 6.2.1.20), encoded by WP_012993998.1.
- ATP [cytosol] + Coenzyme A [cytosol] + H+ [periplasm] + Hexadecenoate (n-C16:1) [periplasm] => AMP [cytosol] + H+ [cytosol] + Hexadecenoyl-CoA (n-C16:1CoA) [cytosol] + Diphosphate [cytosol]. Fatty-acid-CoA ligase (hexadecenoate transport via vectoral Co-A coupling), encoded by WP_012993701.1 or WP_012993890.1.
- H2O + Hexadecenoyl-CoA (n-C16:1CoA) => Coenzyme A + H+ + Hexadecenoate (n-C16:1) in the cytosol. Fatty-acid-CoA thioesterase (hexadecenoate), no gene assigned.
- Acyl carrier protein + ATP + Hexadecenoate (n-C16:1) => AMP + Cis-hexadec-9-enoyl-[acyl-carrier protein] (n-C16:1) + Diphosphate in the cytosol. Acyl-[acyl-carrier-protein] synthetase  (n-C16:1), encoded by WP_012993998.1.
- ATP [cytosol] + Coenzyme A [cytosol] + H+ [periplasm] + Octadecanoate (n-C18:0) [periplasm] => AMP [cytosol] + H+ [cytosol] + Diphosphate [cytosol] + Stearoyl-CoA (n-C18:0CoA) [cytosol]. Fatty-acid-CoA ligase (octadecanoate transport via vectoral Co-A coupling), encoded by WP_012993701.1 or WP_012993890.1.
- H2O + Stearoyl-CoA (n-C18:0CoA) => Coenzyme A + H+ + Octadecanoate (n-C18:0) in the cytosol. Fatty-acid-CoA thioesterase (octadecanoate) (EC 3.1.2.2), no gene assigned.
- Acyl carrier protein + ATP + Octadecanoate (n-C18:0) => AMP + Octadecanoyl-ACP (n-C18:0ACP) + Diphosphate in the cytosol. Acyl-[acyl-carrier-protein] synthetase  (n-C18:0) (EC 6.2.1.20), encoded by WP_012993998.1.
- ATP [cytosol] + Coenzyme A [cytosol] + H+ [periplasm] + Octadecenoate (n-C18:1) [periplasm] => AMP [cytosol] + H+ [cytosol] + Octadecenoyl-CoA (n-C18:1CoA) [cytosol] + Diphosphate [cytosol]. Fatty-acid-CoA ligase (octadecenoate transport via vectoral Co-A coupling), encoded by WP_012993701.1 or WP_012993890.1.
- H2O + Octadecenoyl-CoA (n-C18:1CoA) => Coenzyme A + H+ + Octadecenoate (n-C18:1) in the cytosol. Fatty-acid-CoA thioesterase (octadecenoate), no gene assigned.
- Acyl carrier protein + ATP + Octadecenoate (n-C18:1) => AMP + Cis-octadec-11-enoyl-[acyl-carrier protein] (n-C18:1) + Diphosphate in the cytosol. Acyl-[acyl-carrier-protein] synthetase  (n-C18:1), encoded by WP_012993998.1.
- ATP [cytosol] + Coenzyme A [cytosol] + H+ [periplasm] + Hexanoate (n-C6:0) [periplasm] => AMP [cytosol] + H+ [cytosol] + Hexanoyl-CoA (n-C6:0CoA) [cytosol] + Diphosphate [cytosol]. Fatty-acid-CoA ligase (hexanoate transport via vectoral Co-A coupling), encoded by WP_012993701.1 or WP_012993890.1.
- ATP [cytosol] + Coenzyme A [cytosol] + H+ [periplasm] + Octanoate (n-C8:0) [periplasm] => AMP [cytosol] + H+ [cytosol] + Octanoyl-CoA (n-C8:0CoA) [cytosol] + Diphosphate [cytosol]. Fatty-acid-CoA ligase (octanoate transport via vectoral Co-A coupling), encoded by WP_012993701.1 or WP_012993890.1.
- Acetyl-CoA + D-Glucosamine 1-phosphate => N-Acetyl-D-glucosamine 1-phosphate + Coenzyme A + H+ in the cytosol. Glucosamine-1-phosphate N-acetyltransferase (EC 2.3.1.157), encoded by WP_012992764.1 or WP_012993862.1.
- N-Acetyl-D-glucosamine 1-phosphate + H+ + UTP => Diphosphate + UDP-N-acetyl-D-glucosamine in the cytosol. UDP-N-acetylglucosamine diphosphorylase (EC 2.7.7.23), encoded by WP_012992764.1 or WP_012993862.1.
- Phosphoenolpyruvate + UDP-N-acetyl-D-glucosamine => Phosphate + UDP-N-acetyl-3-O-(1-carboxyvinyl)-D-glucosamine in the cytosol. UDP-N-acetylglucosamine 1-carboxyvinyltransferase (EC 2.5.1.7), encoded by WP_012993067.1.
- H+ + Nicotinamide adenine dinucleotide phosphate - reduced + UDP-N-acetyl-3-O-(1-carboxyvinyl)-D-glucosamine => Nicotinamide adenine dinucleotide phosphate + UDP-N-acetylmuramate in the cytosol. UDP-N-acetylenolpyruvoylglucosamine reductase (EC 1.3.1.98), encoded by WP_012993079.1.
- L-Alanine + ATP + UDP-N-acetylmuramate => ADP + H+ + Phosphate + UDP-N-acetylmuramoyl-L-alanine in the cytosol. UDP-N-acetylmuramoyl-L-alanine synthetase (EC 6.3.2.8), encoded by WP_012993402.1.
- ATP + D-Glutamate + UDP-N-acetylmuramoyl-L-alanine => ADP + H+ + Phosphate + UDP-N-acetylmuramoyl-L-alanyl-D-glutamate in the cytosol. UDP-N-acetylmuramoyl-L-alanyl-D-glutamate synthetase (EC 6.3.2.9), encoded by WP_012993167.1.
- Meso-2,6-Diaminoheptanedioate + ATP + UDP-N-acetylmuramoyl-L-alanyl-D-glutamate => ADP + H+ + Phosphate + UDP-N-acetylmuramoyl-L-alanyl-D-gamma-glutamyl-meso-2,6-diaminopimelate in the cytosol. UDP-N-acetylmuramoyl-L-alanyl-D-glutamyl-meso-2,6-diaminopimelate synthetase (EC 6.3.2.13), encoded by WP_012993424.1 or WP_081470261.1.
- CTP + D-Glucose 1-phosphate + H+ <=> Diphosphate + CDP-glucose in the cytosol. Alpha-D-glucose cytidylyltransferase (EC 2.7.7.33), no gene assigned.
- CDP-glucose => H2O + CDP-4-dehydro-6-deoxy-D-glucose in the cytosol. CDP glucose 4 6 dehydratase (EC 4.2.1.45), no gene assigned.
- H+ + Nicotinamide adenine dinucleotide - reduced + CDP-4-dehydro-6-deoxy-D-glucose => H2O + Nicotinamide adenine dinucleotide + CDP-4-dehydro-3-6-dideoxy-D-glucose in the cytosol. CDP 4 dehydro 6 deoxyglucose reductase, no gene assigned.
- H+ + Nicotinamide adenine dinucleotide - reduced + CDP-4-dehydro-3-6-dideoxy-D-glucose => Nicotinamide adenine dinucleotide + CDP-abequose in the cytosol. CDP abequose synthase, no gene assigned.
- DTTP + D-Glucose 1-phosphate + H+ => DTDPglucose + Diphosphate in the cytosol. Glucose-1-phosphate thymidylyltransferase (EC 2.7.7.24), encoded by WP_012993586.1.
- DTDPglucose => DTDP-4-dehydro-6-deoxy-D-glucose + H2O in the cytosol. DTDPglucose 4,6-dehydratase (EC 4.2.1.46), no gene assigned.
- DTDP-4-dehydro-6-deoxy-D-glucose => DTDP-4-dehydro-6-deoxy-L-mannose in the cytosol. DTDP-4-dehydrorhamnose 3,5-epimerase (EC 5.1.3.13), no gene assigned.
- DTDP-4-dehydro-6-deoxy-L-mannose + H+ + Nicotinamide adenine dinucleotide phosphate - reduced => DTDP-L-rhamnose + Nicotinamide adenine dinucleotide phosphate in the cytosol. DTDP-4-dehydrorhamnose reductase (EC 1.1.1.133), no gene assigned.
- D-Glucose 1-phosphate + H+ + UTP => Diphosphate + UDPglucose in the cytosol. UTP-glucose-1-phosphate uridylyltransferase (irreversible) (EC 2.7.7.9), no gene assigned.
- H2O + Two linked disacharide pentapeptide and tripeptide murein units (uncrosslinked, middle of chain) => D-Alanine + Two linked disacharide tetrapeptide and tripeptide murein units (uncrosslinked, middle of chain) in the extracellular space. Murein D,D-carboxypeptidase (murein5p3p) (periplasm) (EC 3.4.16.4), encoded by WP_081470268.1.
- H2O + 1D-myo-Inositol 1-phosphate => Myo-Inositol + Phosphate in the cytosol. Myo-inositol 1-phosphatase (EC 3.1.3.25), encoded by WP_049779008.1.
- Acetyl-CoA + Undecaprenyl diphosphate galactose-rhamnose-mannose-abequose => Coenzyme A + Undecaprenyl diphosphate galactose-rhamnose-mannose-abequose-acetyl in the cytosol. O-antigen Acetyl-Transferase, no gene assigned.
- D-Glucosamine 1-phosphate <=> D-Glucosamine 6-phosphate in the cytosol. Phosphoglucosamine mutase (EC 5.4.2.10), encoded by WP_012992907.1.
- H2O + Undecaprenyl diphosphate => H+ + Phosphate + Undecaprenyl phosphate in the cytosol. Undecaprenyl-diphosphatase, encoded by WP_012993880.1.
- Acyl carrier protein + ATP + Dodecanoate (n-C12:0) => AMP + Dodecanoyl-ACP (n-C12:0ACP) + Diphosphate in the cytosol. Acyl-[acyl-carrier-protein] synthetase  (n-C12:0) (EC 6.2.1.), encoded by WP_012993998.1.
- Acyl carrier protein + ATP + Octanoate (n-C8:0) => AMP + Octanoyl-ACP (n-C8:0ACP) + Diphosphate in the cytosol. Acyl-[acyl-carrier-protein] synthetase  (n-C8:0) (EC 6.2.1.), encoded by WP_012993998.1.
- H2O + Octanoyl-ACP (n-C8:0ACP) => Acyl carrier protein + H+ + Octanoate (n-C8:0) in the cytosol. Fatty-acyl-ACP hydrolase (EC 3.1.2.21), no gene assigned.